One subsystem of Gut microbiome atlas model msp_0977, a genome-scale metabolic model of Flavonifractor sp. 2789STDY5834895 & sp. 2789STDY5834937 /  [Clostridium] sp. 2789STDY5608878 (metagenomic species pangenome msp_0977): 4 reactions.
The model file names no subsystems; reactions are grouped by the subsystem or pathway that their identifiers have in BiGG, VMH, KEGG or MetaCyc, so a group may be only a fragment of its pathway.

1. beta-D-Galactosyl-1,4-beta-D-glucosylceramide galactohydrolase, EC 3.2.1.23
   H2O + LacCer => beta D-Galactose + Glucocerebroside  (cytosol)

2. D-Glucosyl-N-acylsphingosine glucohydrolase, EC 3.2.1.45
   H2O + Glucocerebroside => D-Glucose + Ceramide  (cytosol)

3. Acylneuraminyl hydrolase, EC 3.2.1.18
   H2O + GM4 => Neu5Ac + Cerebroside  (cytosol)

4. beta-D-Galactosyl-1,4-beta-D-glucosylceramide galactohydrolase, EC 3.2.1.23
   H2O + LacCer => Galactose + Glucocerebroside  (cytosol)

Subsystem: Sphingolipid metabolism